Organism: Homo sapiens
Category: Metabolic

Description
A triglyceride (TG, triacylglycerol, TAG, or triacylglyceride) is an ester derived from glycerol and three fatty acids. Triglycerides are the main constituents of body fat in humans and other animals, as well as vegetable fat. They are also present in the blood to enable the bidirectional transference of adipose fat and blood glucose from the liver, and are a major component of human skin oils. (Wikipedia) De novo biosynthesis of triglycerides is also known as the phosphatidic acid pathway, and it is mainly associated with the liver and adipose tissue. All membrane-localized enzymes are coloured dark green in the image. First, dihydroxyacetone phosphate (or glycerone phosphate) from glycolysis is used by the cytosolic enzyme glycerol-3-phosphate dehydrogenase [NAD(+)] to synthesize sn-glycerol 3-phosphate. Second, the mitochondrial outer membrane enzyme glycerol-3-phosphate acyltransferase esterifies an acyl-group to the sn-1 position of sn-glycerol 3-phosphate to form 1-acyl-sn-glycerol 3-phosphate (lysophosphatidic acid or LPA). The next three steps are localized to the endoplasmic reticulum membrane. The enzyme 1-acyl-sn-glycerol-3-phosphate acyltransferase converts LPA into phosphatidic acid (1,2-diacyl-sn-glycerol 3-phosphate) by esterifying an acyl-group to the sn-2 position of the glycerol backbone. Next, magnesium-dependent phosphatidate phosphatase catalyzes the conversion of phosphatidic acid into diacylglycerol. Last, the enzyme diacylglycerol O-acyltransferase synthesizes triacylglycerol from diacylglycerol and a fatty acyl-CoA.

Reactions
1. NADH + Dihydroxyacetone phosphate + Hydrogen Ion => NAD + Glycerol 3-phosphate; catalyst: Glycerol-3-phosphate dehydrogenase [NAD(+)], cytoplasmic (GPD1)
2. Glycerol 3-phosphate + Erucoyl-CoA => Coenzyme A + LPA(22:1(13Z)/0:0); catalyst: Glycerol-3-phosphate acyltransferase 1, mitochondrial (GPAM)
3. LPA(22:1(13Z)/0:0) + Eicosapentaenoyl-CoA => Coenzyme A + PA(22:1(13Z)/20:5(5Z,8Z,11Z,14Z,17Z)); catalyst: 1-acyl-sn-glycerol-3-phosphate acyltransferase alpha (AGPAT1)
4. PA(22:1(13Z)/20:5(5Z,8Z,11Z,14Z,17Z)) + Water => DG(22:1(13Z)/20:5(5Z,8Z,11Z,14Z,17Z)/0:0) + Phosphate; catalyst: Phosphatidate phosphatase LPIN1 (LPIN1)
5. DG(22:1(13Z)/20:5(5Z,8Z,11Z,14Z,17Z)/0:0) + Docosahexaenoyl-CoA => Coenzyme A + TG(22:1(13Z)/20:5(5Z,8Z,11Z,14Z,17Z)/22:6(4Z,7Z,10Z,13Z,16Z,19Z)); catalyst: Diacylglycerol O-acyltransferase 1 (DGAT1)

Linked pathways
Glycolysis via Dihydroxyacetone phosphate

Proteins
Glycerol-3-phosphate acyltransferase 1, mitochondrial (GPAM, Q9HCL2); Glycerol-3-phosphate dehydrogenase [NAD(+)], cytoplasmic (GPD1, P21695); 1-acyl-sn-glycerol-3-phosphate acyltransferase alpha (AGPAT1, Q99943); Diacylglycerol O-acyltransferase 1 (DGAT1, O75907); Phosphatidate phosphatase LPIN1 (LPIN1, Q14693)

Metabolites
Coenzyme A; DG(22:1(13Z)/20:5(5Z,8Z,11Z,14Z,17Z)/0:0); Dihydroxyacetone phosphate; Docosahexaenoyl-CoA; Eicosapentaenoyl-CoA; Erucoyl-CoA; Glycerol 3-phosphate; Hydrogen Ion; LPA(22:1(13Z)/0:0); NAD; NADH; PA(22:1(13Z)/20:5(5Z,8Z,11Z,14Z,17Z)); Phosphate; TG(22:1(13Z)/20:5(5Z,8Z,11Z,14Z,17Z)/22:6(4Z,7Z,10Z,13Z,16Z,19Z)); Water

References
PMID 18238778, PMID 21873652, PMID 16214399, PMID 8944226, PMID 24549054, PMID 7772607, PMID 14702039, PMID 17974005

Pathway: De Novo Triacylglycerol Biosynthesis TG(22:1(13Z)/20:5(5Z,8Z,11Z,14Z,17Z)/22:6(4Z,7Z,10Z,13Z,16Z,19Z)) (SMP0023748, PW024623)